Model Exported from COBRA Toolbox (computer-aided-biotech/iMN22HE): genome-scale metabolic model of an organism or community that the file does not name
File iMENI452.xml in the GitHub repository computer-aided-biotech/iMN22HE.

The model has 813 reactions, 684 metabolites and 452 genes. Metabolites by compartment: cytosol 586, extracellular or extracellular  98.

Subsystems (reactions, genes):
- Transport: 116, 7
- Exchange: 99, 0
- Nucleotide Metabolism/Purine Metabolism: 42, 22
- Lipid Cell Wall Metabolism: 41, 12
- Porphyrin and chlorophyll/Vitamins Cofactor Biosynthesis: 36, 21
- Tyrosine Tryptophan and Phenylalanine Metabolism: 32, 24
- Nucleotide Metabolism/Pyrimidine Metabolism: 31, 19
- Methanogenesis: 24, 97
- Valine Leucine and Isoleucine Metabolism: 20, 16
- Other: 19, 6
- Tetrahydramethanopterin Biosynthesis: 19, 0
- Coenzyme B Biosynthesis: 18, 1
- Nucleotide Metabolism: 14, 1
- Lipid Cell Wall Metabolism/Terpenoid backbone biosynthesis: 12, 14
- Methanofuran synthesis: 12, 0
- Thiamine/Vitamins Cofactor Biosynthesis: 12, 8
- Central Metabolism: 11, 3
- GlycolysisGluconeogenesis: 11, 12
- Histidine Metabolism: 11, 12
- F420 biosynthesis/Vitamins Cofactor Biosynthesis: 10, 4
- Nicotinate and nicotinamide/Vitamins Cofactor Biosynthesis: 10, 9
- Riboflavin/Vitamins Cofactor Biosynthesis: 10, 6
- Threonine and Lysine Metabolism: 10, 11
- Alanine and Aspartate Metabolism: 9, 12
- Arginine and Proline Metabolism: 9, 8
- Citric Acid Cycle: 9, 20
- Coenzyme A Biosynthesis: 9, 8
- central metabolism/Fructose and mannose metabolism: 7, 6
- Folate biosynthesis/Vitamins Cofactor Biosynthesis: 7, 5
- Glutamate Metabolism: 7, 1
- Glycine and Serine Metabolism: 7, 6
- Biotin/Vitamins Cofactor Biosynthesis: 6, 4
- Coenzyme M Biosynthesis: 6, 0
- Alanine and Aspartate Metabolism/Glycine serine and threonine metabolism: 5, 6
- Arginine Biosynthesis: 5, 6
- F430 biosynthesis/Vitamins Cofactor Biosynthesis: 5, 0
- F390 biosynthesis/Vitamins Cofactor Biosynthesis: 4, 0
- Histidine metabolism/Histidine degradation: 4, 5
- Lipid Cell Wall Metabolism/Streptomycin biosynthesis: 4, 8
- Methionine Metabolism: 4, 2
- One carbon pool by folate/Vitamins Cofactor Biosynthesis: 4, 2
- Cysteine Metabolism: 3, 1
- Glutamate metabolism: 3, 6
- Glutamine Metabolism: 3, 3
- Lipid Cell Wall Metabolism/PHB degradation/beta-oxidation: 3, 4
- Methionine Metabolism/Methionine Degradation: 3, 4
- Nitrogen Metabolism: 3, 5
- Tyrosine Tryptophan and Phenylalanine Metabolism/Aminoacyl-tRNA biosynthesis: 3, 4
- Valine Leucine and Isoleucine Metabolism/Aminoacyl-tRNA biosynthesis: 3, 3
- Vitamins Cofactor Biosynthesis: 3, 1
- Alanine and Aspartate Metabolism/Aminoacyl-tRNA biosynthesis: 2, 2
- Arginine and Proline Metabolism/Aminoacyl-tRNA biosynthesis: 2, 2
- Central Metabolism/ Glyoxylate and dicarboxylate metabolism: 2, 2
- Central metabolism/Amino sugar and nucleotide sugar metabolism: 2, 4
- central metabolism/Amino sugar and nucleotide sugar metabolism: 2, 0
- Central Metabolism/Streptomycin biosynthesis: 2, 3
- Cysteine Metabolism/purine metabolism/sulfur metabolism: 2, 4
- Glutamate Metabolism|Nitrogen metabolism: 2, 4
- Glutamine Metabolism/Nicotinate and nicotinamide metabolism: 2, 1
- Glutathione metabolism: 2, 3
- Lipid Cell Wall Metabolism/PHB synthase/Butanoate metabolism: 2, 5
- Methionine Metabolism/Aminoacyl-tRNA biosynthesis: 2, 1
- Nucleotide Metabolism/Methionine metabolism: 2, 2
- Other/Glyoxylate and dicarboxylate metabolism: 2, 0
- PPP central metabolism: 2, 3
- Threonine and Lysine Metabolism/Aminoacyl-tRNA biosynthesis: 2, 2
- Threonine and Lysine Metabolism/Lysine degration: 2, 2
- Amino Acid Metabolism: 1, 1
- Amino Acid Metabolism/Glutathione metabolism: 1, 1
- Amino sugar and nucleotide sugar metabolism: 1, 1
- Arginine and proline metabolism: 1, 0
- Arginine biosynthesis: 1, 1
- Central metabolism: 1, 8
- Central Metabolism/inorganic pyrophosphatase: 1, 1
- Central Metabolism/Purine metabolism: 1, 1
- Central Metabolism/Pyruvate metabolism II: acetyl-CoA, acetogenesis from pyruvate: 1, 1
- Cysteine Metabolism/Aminoacyl-tRNA biosynthesis: 1, 1
- Cysteine Metabolism/sulfur metabolism: 1, 1
- Glutamate metabolism/Arginine and proline metabolism: 1, 2
- Glutamine Metabolism/Aminoacyl-tRNA biosynthesis: 1, 1
- Glutamine Metabolism/Purine metabolism: 1, 2
- Glutathione metabolism (gap-filled): 1, 0
- Histidine Metabolism/Aminoacyl-tRNA biosynthesis: 1, 1
- Lipid Cell Wall Metabolism/Glycerophospholipid metabolism: 1, 3
- Nucleotide Metabolism/Folate: 1, 1
- Other/Glycine: 1, 0
- Riboflavin/Nucleotide Metabolism/Purine Metabolism: 1, 0
- Tyrosine Tryptophan and Phenylalanine Metabolism/Ubiquinone and other terpenoid-quinone biosynthesis: 1, 0

Biomass reaction Biomass function: 0.55464 L-Alanine + 0.0022 Nicotinamide adenine dinucleotide + 228.225 H2O + 0.0001 Nicotinamide adenine dinucleotide - reduced + 0.28418 L-Glutamate + 0.2603 L-Aspartate + 169 ATP + 0.000987 AMP + 0.3194 L-Arginine + 0.21925 GTP + 0.28418 L-Glutamine + 0.2603 L-Asparagine + 0.0004 Nicotinamide adenine dinucleotide phosphate - reduced + 0.0001 Nicotinamide adenine dinucleotide phosphate + 0.02585 Putrescine + 0.23869 L-Proline + 0.0001 Acetyl-CoA + 6e-06 Coenzyme A + 0.14692 UTP + 0.004638 Homospermidine + 3e-06 Succinyl-CoA + 0.0001 5,6,7,8-Tetrahydrofolate + 0.13607 CTP + 0.09887 L-Cysteine + 0.23297 L-Serine + 0.27392 L-Threonine + 0.000501 coenzyme b + 0.020656 coenzyme m + 0.002664 2-O-(3'-hydroxy)phytanyl-3-O-phytanyl-sn-glycero-l-phosphoethanolamine + 0.009966 2-O-(3'-hydroxy)phytanyl-3-O-phytanyl-sn-glycerol-1-phospho-3'-sn-glycerol + 0.013321 2-O-(3'-hydroxyl)phytanyl-3-O-phytanyl-sn-glycero-1-phospho-myo-inositol + 0.011347 2-O-(3'-hydroxy)phytanyl-3-O-phytanyl-sn-glycero-l-phosphoserine + 0.004713 Adenosylcobalamin-HBI + 0.032661 dATP + 0.021215 dCTP + 0.021215 dGTP + 0.000691 2,3-O-phytanyl-sn-glycero-1-phosphoethanolamine + 0.000691 2,3-di-O-phytanyl-sn-glycerol-1-phospho-3'-sn-glycerol + 0.002664 2,3-O-phytanyl-sn-glycero-1-phospho-myo-inositol + 0.001283 2,3-O-phytanyl-sn-glycero-1-phosphoserine + 0.032661 dTTP + 5e-06 coenzyme F390 (adenosine) + 5e-06 coenzyme F390 (guanosine) + 4e-05 coenzyme ferredoxin 420-2 (oxidized) + 3e-05 coenzyme ferredoxin 420-3 + 0.000401 coenzyme ferredoxin 420-4 + 0.000301 coenzyme ferredoxin 420-5 + 1e-05 coenzyme ferredoxin 420-6 + 1e-06 coenzyme ferredoxin 420-7 + 0.002005 coenzyme F430 + 0.031965 glucosaminyl archaetidyl-myo-inositol + 0.6615 Glycine + 0.023664 5,6,7,8-tetrahydromethanopterin + 0.10232 L-Histidine + 0.31368 L-Isoleucine + 0.48646 L-Leucine + 0.37052 L-Lysine + 0.16597 L-Methionine + 0.20001 L-Phenylalanine + 0.06137 L-Tryptophan + 0.14889 L-Tyrosine + 0.45695 L-Valine + 0.00058 Galactan (poly-glycogen) + 0.02484 Poly-N-acetylgalactosamine + 0.01592 Poly-D-glucuronate + 0.02 Methanofuran b => 169 H+ + 0.788 Diphosphate + 169 Phosphate + 168.998 ADP